Clostridium_sp_M62 (aitorres2/Analysis-of-Metabolic-Interactions-in-a-Synthetic-Consortium-Including-Butyrogenic-Gut-Microbes): ethylene glycol biosynthesis (engineered)
Organism: an organism or community that the file does not name
5 reactions and 5 genes.

1. Ethanol:NADP+ oxidoreductase (rxn00536_c0), EC 1.1.1.2
   NADP + Ethanol ⇌ H+ + NADPH + Acetaldehyde  (cytosol)
   Genes: contig_15_99792_100853 or contig_16_263795_262740

2. Glycerol:NADP+ oxidoreductase (rxn00765_c0), EC 1.1.1.2
   NADP + Glycerol ⇌ H+ + NADPH + D-Glyceraldehyde  (cytosol)
   Genes: contig_15_99792_100853 or contig_16_263795_262740 or contig_16_248654_247806 or contig_16_252858_252055

3. D-Xylonate hydro-lyase (rxn01753_c0), EC 4.2.1.82
   D-Xylonate → H2O + 2-Dehydro-3-deoxy-D-xylonate  (cytosol)
   Genes: contig_12_41137_39467

4. indole-3-ethanol:NADP+ oxidoreductase (rxn01939_c0), EC 1.1.1.2
   NADP + Tryptophol ⇌ H+ + NADPH + Indoleacetaldehyde  (cytosol)
   Genes: contig_15_99792_100853 or contig_16_263795_262740

5. 6-Hydroxyhexanoate:NADP+ oxidoreductase (rxn03546_c0), EC 1.1.1.2
   NADP + 6-Hydroxyhexanoate ⇌ H+ + NADPH + 6-Oxohexanoate  (cytosol)
   Genes: contig_15_99792_100853 or contig_16_263795_262740